Pathway: Carbon fixation in photosynthetic organisms - Psychrobacter sp. P11G5
KEGG pathway psyg00710
Organism: Psychrobacter sp. P11G5 (Prokaryotes > Bacteria > other Gammaproteobacteria > Psychrobacter)
Derived from the reference map by orthology, which does not show that the pathway is active here.
Class: Metabolism > Energy metabolism

CAM (Crassulacean acid metabolism), dark (module M00168, complete in this genome)
1) Phosphoenolpyruvate + CO2 => Oxaloacetate. Orthophosphate + Oxaloacetate <=> H2O + Phosphoenolpyruvate + CO2 (R00345, EC 4.1.1.31). Catalysed by phosphoenolpyruvate carboxylase: AK825_06865.
2) Oxaloacetate => (S)-Malate. (S)-Malate + NAD+ <=> Oxaloacetate + NADH + H+ (R00342, EC 1.1.1.37). Catalysed by malate dehydrogenase: AK825_11665.

Reductive pentose phosphate cycle (Calvin cycle) (module M00165, partly present)
1) CO2 + D-Ribulose 1,5-bisphosphate => 3-Phospho-D-glycerate. Reaction R00024. No gene is listed for this step.
2) 3-Phospho-D-glycerate => 3-Phospho-D-glyceroyl phosphate. ATP + 3-Phospho-D-glycerate <=> ADP + 3-Phospho-D-glyceroyl phosphate (R01512, EC 2.7.2.3). Catalysed by phosphoglycerate kinase: AK825_03885.
3) 3-Phospho-D-glyceroyl phosphate => D-Glyceraldehyde 3-phosphate. D-Glyceraldehyde 3-phosphate + Orthophosphate + NAD+ <=> 3-Phospho-D-glyceroyl phosphate + NADH + H+ (R01061, EC 1.2.1.12). Catalysed by glyceraldehyde 3-phosphate dehydrogenase (phosphorylating): AK825_08625, AK825_09765.
4) D-Glyceraldehyde 3-phosphate <=> Glycerone phosphate (R01015, EC 5.3.1.1). Catalysed by triosephosphate isomerase (TIM): AK825_00370.
5) D-Glyceraldehyde 3-phosphate + Glycerone phosphate => D-Fructose 1,6-bisphosphate. D-Fructose 1,6-bisphosphate <=> Glycerone phosphate + D-Glyceraldehyde 3-phosphate (R01068, EC 4.1.2.13). Catalysed by fructose-bisphosphate aldolase, class I: AK825_00505; fructose-bisphosphate aldolase, class II: AK825_03895.
6) D-Fructose 1,6-bisphosphate => D-Fructose 6-phosphate. D-Fructose 1,6-bisphosphate + H2O <=> D-Fructose 6-phosphate + Orthophosphate (R00762, EC 3.1.3.11). Catalysed by fructose-1,6-bisphosphatase I: AK825_03095.
7) D-Fructose 6-phosphate + D-Glyceraldehyde 3-phosphate <=> D-Erythrose 4-phosphate + D-Xylulose 5-phosphate (R01067, EC 2.2.1.1). Catalysed by transketolase: AK825_09845.
8) D-Erythrose 4-phosphate + Glycerone phosphate => Sedoheptulose 1,7-bisphosphate. Sedoheptulose 1,7-bisphosphate <=> Glycerone phosphate + D-Erythrose 4-phosphate (R01829, EC 4.1.2.13). Catalysed by fructose-bisphosphate aldolase, class I: AK825_00505; fructose-bisphosphate aldolase, class II: AK825_03895.
9) From the product of step 7: D-Erythrose 4-phosphate + D-Fructose 6-phosphate => Sedoheptulose 7-phosphate + D-Glyceraldehyde 3-phosphate. Sedoheptulose 7-phosphate + D-Glyceraldehyde 3-phosphate <=> D-Erythrose 4-phosphate + D-Fructose 6-phosphate (R08575, EC 2.2.1.2). Catalysed by transaldolase: AK825_06675.
10) From the product of step 8: Sedoheptulose 1,7-bisphosphate => Sedoheptulose 7-phosphate. Reaction R01845. No gene is listed for this step.
11) Sedoheptulose 7-phosphate + D-Glyceraldehyde 3-phosphate <=> D-Ribose 5-phosphate + D-Xylulose 5-phosphate (R01641, EC 2.2.1.1). Catalysed by transketolase: AK825_09845.
12) D-Ribose 5-phosphate <=> D-Ribulose 5-phosphate (R01056, EC 5.3.1.6). Catalysed by ribose 5-phosphate isomerase A: AK825_06110.
13) From the product of step 11: D-Xylulose 5-phosphate => D-Ribulose 5-phosphate. D-Ribulose 5-phosphate <=> D-Xylulose 5-phosphate (R01529, EC 5.1.3.1). Catalysed by ribulose-phosphate 3-epimerase: AK825_11415.
14) D-Ribulose 5-phosphate => D-Ribulose 1,5-bisphosphate. Reaction R01523. No gene is listed for this step.

Further reactions
* (S)-Malate <=> Pyruvate + CO2. (S)-Malate + NADP+ <=> Pyruvate + CO2 + NADPH + H+ (R00216, EC 1.1.1.40). Catalysed by malate dehydrogenase (oxaloacetate-decarboxylating)(NADP+): AK825_05670.

Modules complete in this genome
* CAM (Crassulacean acid metabolism), dark (M00168)
